Miscellaneous in Helicobacter pylori UM018
Subsystem of AGORA2 Helicobacter pylori UM018, a genome-scale metabolic model of Helicobacter pylori UM018, version 2.01. It holds 11 reactions and 19 genes.
Reactions are grouped by the subsystem they have in other AGORA2 strains.

1. Amide hydrolase
   Amide + H2O ⇌ R total + Ammonium  (cytoplasm)
   Genes: H264_RS0103935

2. cyclic 2,3-diphosphoglycerate synthase
   2,3-bisphosphonato-D-glycerate(5-) + ATP + H+ ⇌ ADP + Cyclic 2,3-bisphospho-D-glycerate + phosphate  (cytoplasm)
   Genes: H264_RS0102165

3. D-Glyceraldehyde 3-phosphate phosphatase
   L-arginine + Glyceraldehyde 3-phosphate ⇌ H+ + L-N2-(2-Carboxyethyl)arginine + phosphate  (cytoplasm)
   Genes: WP_024113269.1 or H264_RS0102440

4. Carboxylic Acid Dissociation, EC 4.2.1.1
   CO2 + H2O ⇌ H+ + Bicarbonate  (cytoplasm)
   Genes: H264_RS0105140 or WP_024113665.1 or H264_RS0103525 or WP_024113434.1 or WP_024113346.1

5. S-Adenosyl-L-Methionine:tRNA Guanine N7-Methyltransferase;, EC 2.1.1.33
   tRNA-Containing-N7-Methylguanine + S-Adenosyl-L-homocysteine + H+ ⇌ tRNA-Guanine + S-Adenosyl-L-methionine  (cytoplasm)
   Genes: WP_024113533.1 or WP_025455360.1 or WP_033617621.1

6. Aminoacyl-tRNA Aminoacylhydrolase, EC 3.1.1.29
   N-Substituted-Aminoacyl-tRNA + H2O → N-Substituted-Amino-Acid + tRNA  (cytoplasm)
   Genes: H264_RS0106630

7. alcohol:NAD+ oxidoreductase
   2-Hydroxymethylnaphthalene + NAD+ ⇌ 2-Naphthaldehyde + H+ + NADH  (cytoplasm)
   Genes: H264_RS0105780

8. alcohol:NAD+ oxidoreductase
   1-Hydroxymethylnaphthalene + NAD+ ⇌ 1-Naphthaldehyde + H+ + NADH  (cytoplasm)
   Genes: H264_RS0105780

9. primary_alcohol:NAD+ oxidoreductase
   Primary alcohol + NAD+ ⇌ Aldehyde + H+ + NADH  (cytoplasm)
   Genes: H264_RS0105780

10. Peroxidase (Multiple Substrates), EC 1.11.1.21, 1.11.1.6, 1.11.1.7
   Hydrogen peroxide + methanol → formaldehyde + 2 H2O  (cytoplasm)
   Genes: H264_RS0104235 or WP_021305312.1 or WP_000719518.1 or H264_RS0104220 or WP_024113409.1

11. Secondary_alcohol:NAD+ oxidoreductase
   Secondary alcohol + NAD+ ⇌ H+ + Ketone + NADH  (cytoplasm)
   Genes: H264_RS0105780